Glycolysis / Gluconeogenesis in Lactiplantibacillus plantarum
Subsystem of Lactobacillus plantarum strain ER (Tjmoutinho/Lactobacillus), a genome-scale metabolic model of Lactiplantibacillus plantarum. It holds 21 reactions and 42 genes.
The model file names no subsystems; reactions are grouped by the subsystem or pathway that their identifiers have in BiGG, VMH, KEGG or MetaCyc, so a group may be only a fragment of its pathway.

1. ATP:oxaloacetate carboxy-lyase (transphosphorylating;phosphoenolpyruvate-forming), EC 4.1.1.49
   ATP + Oxaloacetate => ADP + CO2 + Phosphoenolpyruvate  (cytosol)
   Genes: 1590_._199_._peg_._2196

2. ITP:oxaloacetate carboxy-lyase (adding ITP; phosphoenolpyruvate-forming), EC 4.1.1.32
   Oxaloacetate + ITP <=> CO2 + Phosphoenolpyruvate + IDP  (cytosol)
   Genes: 1590_._199_._peg_._3373

3. ATP:pyruvate 2-O-phosphotransferase, EC 2.7.1.40
   ATP + Pyruvate <=> ADP + Phosphoenolpyruvate + H+  (cytosol)
   Genes: 1590_._199_._peg_._1836

4. 2-phospho-D-glycerate hydro-lyase (phosphoenolpyruvate-forming), EC 4.2.1.11
   2-Phospho-D-glycerate <=> H2O + Phosphoenolpyruvate  (cytosol)
   Genes: 1590_._199_._peg_._1858 or 1590_._199_._peg_._915

5. Salicin 6-phosphate glucohydrolase, EC 3.2.1.86
   H2O + Salicin-6P => beta-D-Glucose 6-phosphate + Saligenin  (cytosol)
   Genes: (1590_._199_._peg_._1021 or 1590_._199_._peg_._1443 or 1590_._199_._peg_._2676 or 1590_._199_._peg_._2677 or 1590_._199_._peg_._2891 or 1590_._199_._peg_._2987 or 1590_._199_._peg_._841 or 1590_._199_._peg_._842 or 1590_._199_._peg_._855 or 1590_._199_._peg_._93) or (1590_._199_._peg_._1021 or 1590_._199_._peg_._1443 or 1590_._199_._peg_._2676 or 1590_._199_._peg_._2677 or 1590_._199_._peg_._2891 or 1590_._199_._peg_._2987 or 1590_._199_._peg_._841 or 1590_._199_._peg_._842 or 1590_._199_._peg_._855 or 1590_._199_._peg_._93)

6. beta-D-Glucose 6-phosphate ketol-isomerase, EC 5.3.1.9
   beta-D-Glucose 6-phosphate <=> D-fructose-6-phosphate  (cytosol)
   Genes: 1590_._199_._peg_._2757 or 1590_._199_._peg_._2758

7. ATP:beta-D-glucose 6-phosphotransferase, EC 2.7.1.1, 2.7.1.2
   ATP + beta-D-Glucose <=> ADP + H+ + beta-D-Glucose 6-phosphate  (cytosol)
   Genes: 1590_._199_._peg_._3410

8. alpha-D-Glucose 6-phosphate ketol-isomerase, EC 5.1.3.15, 5.3.1.9
   D-glucose-6-phosphate <=> beta-D-Glucose 6-phosphate  (cytosol)
   Genes: 1590_._199_._peg_._2757 or 1590_._199_._peg_._2758

9. D-Glyceraldehyde-3-phosphate:NAD+ oxidoreductase(phosphorylating), EC 1.2.1.12, 1.2.1.59
   NAD + Phosphate + Glyceraldehyde3-phosphate <=> NADH + H+ + 1,3-Bisphospho-D-glycerate  (cytosol)
   Genes: 1590_._199_._peg_._912

10. ATP:3-phospho-D-glycerate 1-phosphotransferase, EC 2.7.2.3
   ATP + 3-Phosphoglycerate <=> ADP + 1,3-Bisphospho-D-glycerate  (cytosol)
   Genes: 1590_._199_._peg_._913

11. GTP:oxaloacetate carboxy-lyase (adding GTP;phosphoenolpyruvate-forming), EC 4.1.1.32
   Oxaloacetate + GTP => CO2 + GDP + Phosphoenolpyruvate  (cytosol)
   Genes: 1590_._199_._peg_._3373

12. (S)-Lactate:NAD+ oxidoreductase, EC 1.1.1.27
   NAD + L-Lactate <=> NADH + Pyruvate + H+  (cytosol)
   Genes: (1590_._199_._peg_._1181 or 1590_._199_._peg_._23 or 1590_._199_._peg_._235 or 1590_._199_._peg_._3201 or 1590_._199_._peg_._356) or (1590_._199_._peg_._1181 or 1590_._199_._peg_._23 or 1590_._199_._peg_._235 or 1590_._199_._peg_._3201 or 1590_._199_._peg_._356)

13. pyruvate:thiamin diphosphate acetaldehydetransferase (decarboxylating), EC 1.2.4.1, 2.2.1.6, 4.1.1.1
   Pyruvate + TPP + H+ => CO2 + 2-Hydroxyethyl-ThPP  (cytosol)
   Genes: 1590_._199_._peg_._1104 or (1590_._199_._peg_._2057 and 1590_._199_._peg_._2058)

14. 2-(alpha-Hydroxyethyl)thiamine diphosphate:lipoamide, EC 1.2.4.1
   Lipoamide + 2-Hydroxyethyl-ThPP <=> TPP + S-Acetyldihydrolipoamide  (cytosol)
   Genes: 1590_._199_._peg_._2057 and 1590_._199_._peg_._2058

15. acetyl-CoA:enzyme N6-(dihydrolipoyl)lysine S-acetyltransferase, EC 2.3.1.12
   Acetyl-CoA + Dihydrolipoamide <=> CoA + S-Acetyldihydrolipoamide  (cytosol)
   Genes: 1590_._199_._peg_._2056

16. D-glyceraldehyde-3-phosphate aldose-ketose-isomerase, EC 5.3.1.1
   Glyceraldehyde3-phosphate <=> Glycerone-phosphate  (cytosol)
   Genes: 1590_._199_._peg_._914

17. Arbutin 6-phosphate glucohydrolase, EC 3.2.1.86
   H2O + Arbutin-6P => Quinol + beta-D-Glucose 6-phosphate  (cytosol)
   Genes: (1590_._199_._peg_._1021 or 1590_._199_._peg_._1443 or 1590_._199_._peg_._2676 or 1590_._199_._peg_._2677 or 1590_._199_._peg_._2891 or 1590_._199_._peg_._2987 or 1590_._199_._peg_._841 or 1590_._199_._peg_._842 or 1590_._199_._peg_._855 or 1590_._199_._peg_._93) or (1590_._199_._peg_._1021 or 1590_._199_._peg_._1443 or 1590_._199_._peg_._2676 or 1590_._199_._peg_._2677 or 1590_._199_._peg_._2891 or 1590_._199_._peg_._2987 or 1590_._199_._peg_._841 or 1590_._199_._peg_._842 or 1590_._199_._peg_._855 or 1590_._199_._peg_._93)

18. 2-Phospho-D-glycerate 2,3-phosphomutase, EC 5.4.2.1, 5.4.2.11, 5.4.2.12
   2-Phospho-D-glycerate <=> 3-Phosphoglycerate  (cytosol)
   Genes: 1590_._199_._peg_._1606 or 1590_._199_._peg_._2874

19. Ethanol:NAD+ oxidoreductase, EC 1.1.1.1, 1.1.1.71
   NAD + Ethanol <=> NADH + H+ + Acetaldehyde  (cytosol)
   Genes: (1590_._199_._peg_._2963 or 1590_._199_._peg_._3103 or 1590_._199_._peg_._3329 or 1590_._199_._peg_._380 or 1590_._199_._peg_._720) or (1590_._199_._peg_._2963 or 1590_._199_._peg_._3103 or 1590_._199_._peg_._3329 or 1590_._199_._peg_._380 or 1590_._199_._peg_._720)

20. alpha-D-Glucose 1-phosphate 1,6-phosphomutase, EC 5.4.2.2, 5.4.2.5
   Glucose-1-phosphate <=> D-glucose-6-phosphate  (cytosol)
   Genes: 1590_._199_._peg_._2445 or (1590_._199_._peg_._645 or 1590_._199_._peg_._673)

21. D-glucose 1-epimerase, EC 5.1.3.3
   D-Glucose <=> beta-D-Glucose  (cytosol)
   Genes: 1590_._199_._peg_._2133 or 1590_._199_._peg_._949

Genes: 1590_._199_._peg_._2196, 1590_._199_._peg_._2057, 1590_._199_._peg_._2058, 1590_._199_._peg_._3373, 1590_._199_._peg_._1836, 1590_._199_._peg_._1021, 1590_._199_._peg_._1443, 1590_._199_._peg_._2676, 1590_._199_._peg_._2677, 1590_._199_._peg_._2891, 1590_._199_._peg_._2987, 1590_._199_._peg_._841, 1590_._199_._peg_._842, 1590_._199_._peg_._855, 1590_._199_._peg_._93, 1590_._199_._peg_._912, 1590_._199_._peg_._2757, 1590_._199_._peg_._2758, 1590_._199_._peg_._1181, 1590_._199_._peg_._23, 1590_._199_._peg_._235, 1590_._199_._peg_._3201, 1590_._199_._peg_._356, 1590_._199_._peg_._914, 1590_._199_._peg_._2056, 1590_._199_._peg_._3410, 1590_._199_._peg_._913, 1590_._199_._peg_._1606, 1590_._199_._peg_._2874, 1590_._199_._peg_._2963, 1590_._199_._peg_._3103, 1590_._199_._peg_._3329, 1590_._199_._peg_._380, 1590_._199_._peg_._720, 1590_._199_._peg_._1104, 1590_._199_._peg_._1858, 1590_._199_._peg_._915, 1590_._199_._peg_._2445, 1590_._199_._peg_._645, 1590_._199_._peg_._673, 1590_._199_._peg_._2133, 1590_._199_._peg_._949